One subsystem of Eubacterium hallii DSM 3353 (danielan49378-dotcom/spatial-dfba-microbiome), a genome-scale metabolic model of Anaerobutyricum hallii DSM 3353: 13 reactions and 14 genes.
The model file names no subsystems; reactions are grouped by the subsystem or pathway that their identifiers have in BiGG, VMH, KEGG or MetaCyc, so a group may be only a fragment of its pathway.

reaction | equation | compartment | EC | gene rule | PMID
Methylenetetrahydrofolate reductase NADPH2 | 5-Methyltetrahydrofolate + NADP+ <=> 2 H+ + 5,10-Methylenetetrahydrofolate + NADPH | cytosol | - | 411469.3.peg.1253 or 411469.3.peg.2502 | -
Methylenetetrahydrofolate Dehydrogenase (NADP) | 5,10-Methylenetetrahydrofolate + NADP+ <=> 5,10-Methenyltetrahydrofolate + NADPH | cytosol | 1.5.1.5 | 411469.3.peg.2396 | -
Methenyltetrahydrofolate Cyclohydrolase | H2O + 5,10-Methenyltetrahydrofolate <=> 10-Formyltetrahydrofolate + H+ | cytosol | 1.5.1.15, 3.5.4.9 | 411469.3.peg.2396 or 411469.3.peg.822 | -
Folylpolyglutamate Synthetase (10Fthf) | 10-Formyltetrahydrofolate + ATP-energy + 4 L-glutamate => 10-formyltetrahydrofolate-[Glu](5) + ADP + H+ + 3 H2O + phosphate | cytosol | - | 411469.3.peg.1330 or 411469.3.peg.915 | -
Dihydrofolate reductase | 7,8-Dihydrofolate + NADP+ <=> Folate + NADPH | cytosol | - | 411469.3.peg.1103 | -
TetrahydrofolateL-glutamate gamma-ligase (ADP-forming) | ATP-energy + L-glutamate + 5,6,7,8-Tetrahydrofolate => ADP + H+ + phosphate + Tetrahydrofolyl-[Glu](2) | cytosol | 6.3.2.17 | 411469.3.1330_11_19.peg or 411469.3.915_11_19.peg | -
5-Formethyltetrahydrofolate Cyclo-Ligase | 5-formyltetrahydrofolate(2-) + ATP-energy => ADP + 5,10-Methenyltetrahydrofolate + phosphate | cytosol | 6.3.3.2 | 411469.3.peg.1141 | -
2-amino-4-hydroxy-6-hydroxymethyldihydropteridine diphosphokinase | 2-Amino-4-hydroxy-6-hydroxymethyl-7,8-dihydropteridine + ATP-energy => 2-Amino-4-hydroxy-6-hydroxymethyl-7,8-dihydropteridine diphosphate + AMP + H+ | cytosol | - | 411469.3.1332_7.peg | -
Dihydropteroate synthase | 2-Amino-4-hydroxy-6-hydroxymethyl-7,8-dihydropteridine diphosphate + 4-Aminobenzoate => Dihydropteroate + Diphosphate | cytosol | 2.5.1.15 | 411469.3.1331.peg | -
Dihydroneopterin aldolase | Dihydroneopterin => 6-hydroxymethyl dihydropterin + Glycolaldehyde | cytosol | - | 411469.3.peg.1332 | -
Folylpolyglutamate Synthetase | ATP-energy + 4 L-glutamate + 5,6,7,8-Tetrahydrofolate => Pentaglutamyl folate (THF) + ADP + H+ + 3 H2O + phosphate | cytosol | - | 411469.3.peg.1330 or 411469.3.peg.915 | -
Formate-Tetrahydrofolate Ligase | ATP-energy + Formate + 5,6,7,8-Tetrahydrofolate => 10-Formyltetrahydrofolate + ADP + phosphate | cytosol | - | 411469.3.peg.822 | -
Meso-diaminopimelate D-dehydrogenase | Meso-2,6-Diaminoheptanedioate + H2O + NADP+ <=> H+ + L-2-Amino-6-oxopimelate + NADPH + Ammonium | cytosol | - | 411469.3.619.peg | -

Genes: 411469.3.peg.1253, 411469.3.peg.2502, 411469.3.peg.1103, 411469.3.1331.peg, 411469.3.peg.1330, 411469.3.peg.915, 411469.3.1330_11_19.peg, 411469.3.915_11_19.peg, 411469.3.peg.1141, 411469.3.1332_7.peg, 411469.3.peg.2396, 411469.3.peg.822, 411469.3.peg.1332, 411469.3.619.peg

Subsystem: Folate Metabolism